Path2Models BMID000000141420: Alanine, aspartate and glutamate metabolism
Organism: Pseudonocardia dioxanivorans (strain ATCC 55486 / DSM 44775 / JCM 13855 / CB1190)
32 reactions and 76 genes.
The model assigns no subsystems; reactions are grouped by the KEGG pathway of their KEGG reaction, so a group may be only a fragment of its pathway. Arrows are two-way because the pipeline did not curate directions.

1. 5-phosphoribosylamine:diphosphate phospho-alpha-D-ribosyltransferase (glutamate-amidating), EC 2.4.2.14
   H2O + L-glutamine zwitterion + 5-phosphoribosyl diphosphate <-> diphosphate(3-) + 5-phosphonato-D-ribosylaminium(1-) + L-glutamate  (intracellular)
   Genes: Psed_0441 or MetaCyc_GHMF_451_MONOMER

2. hydrogen-carbonate:L-glutamine amido-ligase (ADP-forming, carbamate-phosphorylating), EC 6.3.5.5
   H2O + 2 ATP + L-glutamine zwitterion + bicarbonate <-> 2 H(+) + carbamoyl phosphate(2-) + 2 ADP + L-glutamate + phosphate  (intracellular)
   Genes: Psed_3524 or Psed_3525 or MetaCyc_GHMF_4045_MONOMER or MetaCyc_GHMF_5325_MONOMER or MetaCyc_GHMF_3560_MONOMER

3. carbamoyl-phosphate:L-aspartate carbamoyltransferase, EC 2.1.3.2
   H(+) + N-carbamoyl-L-aspartate(2-) + phosphate <-> carbamoyl phosphate(2-) + L-aspartate(1-)  (intracellular)
   Genes: Psed_3527 or MetaCyc_GHMF_3562_MONOMER

4. IMP:L-aspartate ligase (GDP-forming), EC 6.3.4.4
   H(+) + IMP(2-) + L-aspartate(1-) + GTP <-> 2 H(+) + GDP(2-) + N(6)-(1,2-dicarboxylatoethyl)-AMP(4-) + phosphate  (intracellular)
   Genes: Psed_6513 or MetaCyc_GHMF_6568_MONOMER

5. N6-(1,2-dicarboxyethyl)AMP AMP-lyase (fumarate-forming), EC 4.3.2.2
   AMP + fumarate(2-) <-> N(6)-(1,2-dicarboxylatoethyl)-AMP(4-)  (intracellular)
   Genes: Psed_0428 or Psed_1621 or MetaCyc_GHMF_438_MONOMER

6. L-aspartate:L-glutamine amido-ligase (AMP-forming), EC 6.3.5.4
   H2O + ATP + L-glutamine zwitterion + L-aspartate(1-) <-> H(+) + diphosphate(3-) + AMP + L-asparagine zwitterion + L-glutamate  (intracellular)
   Genes: Psed_1849 or Psed_1902 or Psed_4547 or Psed_0687 or Psed_1954 or Psed_1955 or MetaCyc_GHMF_1930_MONOMER or MetaCyc_GHMF_1877_MONOMER or MetaCyc_GHMF_4590_MONOMER

7. L-Asparagine amidohydrolase, EC 3.5.1.1, 3.5.1.38, 3.5.5.4
   NH4(+) + L-aspartate(1-) <-> L-asparagine zwitterion + H2O  (intracellular)
   Genes: Psed_0687 or Psed_1849 or Psed_1902 or Psed_4547 or MetaCyc_GHMF_705_MONOMER

8. L-aspartate:ammonia ligase (AMP-forming), EC 6.3.1.1, 6.3.5.4
   H(+) + diphosphate(3-) + AMP + L-asparagine zwitterion <-> NH4(+) + ATP + L-aspartate(1-)  (intracellular)
   Genes: Psed_0687 or Psed_1849 or Psed_1902 or Psed_4547 or MetaCyc_GHMF_1930_MONOMER or MetaCyc_GHMF_1877_MONOMER or MetaCyc_GHMF_4590_MONOMER

9. L-Aspartic acid:oxygen oxidoreductase (deaminating), EC 1.4.3.15, 1.4.3.16, 1.4.3.2
   H2O + dioxygen + L-aspartate(1-) <-> NH4(+) + hydrogen peroxide + oxaloacetate  (intracellular)
   Genes: Psed_2846

10. L-Alanine:NAD+ oxidoreductase (deaminating), EC 1.4.1.1
   H2O + L-alanine zwitterion + NAD(+) <-> H(+) + NADH(2-) + NH4(+) + pyruvate  (intracellular)
   Genes: Psed_5195 or Psed_1785 or MetaCyc_GHMF_5245_MONOMER

11. Succinate-semialdehyde:NAD+ oxidoreductase, EC 1.2.1.16, 1.2.1.24
   2 H(+) + NADH(2-) + succinate(2-) <-> 4-oxobutanoate + H2O + NAD(+)  (intracellular)
   Genes: Psed_1151 or Psed_3350 or Psed_6458 or MetaCyc_GHMF_1173_MONOMER or MetaCyc_GHMF_3386_MONOMER

12. L-glutamate:NAD+ oxidoreductase (transaminating), EC 1.4.1.14
   H(+) + NADH(2-) + 2-oxoglutarate + L-glutamine zwitterion <-> NAD(+) + 2 L-glutamate  (intracellular)
   Genes: Psed_1954 or Psed_1955 or Psed_2303 or Psed_4805 or Psed_6012 or Psed_1849 or Psed_1902 or Psed_4547 or MetaCyc_GHMF_1984_MONOMER

13. L-Aspartate:2-oxoglutarate aminotransferase, EC 2.6.1.1
   oxaloacetate + L-glutamate <-> 2-oxoglutarate + L-aspartate(1-)  (intracellular)
   Genes: Psed_6012 or MetaCyc_GHMF_433_MONOMER or MetaCyc_GHMF_3601_MONOMER or MetaCyc_GHMF_5516_MONOMER or MetaCyc_GHMF_6065_MONOMER

14. L-Glutamate:NADP+ oxidoreductase (transaminating), EC 1.4.1.13
   H(+) + 2-oxoglutarate + L-glutamine zwitterion + NADPH <-> NADP(+) + 2 L-glutamate  (intracellular)
   Genes: Psed_1954 or Psed_1955 or Psed_2303 or Psed_4805 or Psed_6012 or Psed_1849 or Psed_1902 or Psed_4547 or MetaCyc_GHMF_3796_MONOMER or MetaCyc_GHMF_4963_MONOMER

15. L-glutamate:NAD+ oxidoreductase (deaminating), EC 1.4.1.2, 1.4.1.3, 1.4.1.4
   H2O + NAD(+) + L-glutamate <-> H(+) + NADH(2-) + NH4(+) + 2-oxoglutarate  (intracellular)
   Genes: Psed_4805 or Psed_2303 or Psed_1954 or Psed_1955 or Psed_6012 or MetaCyc_GHMF_4848_MONOMER or MetaCyc_GHMF_6051_MONOMER

16. L-Glutamate:NADP+ oxidoreductase (deaminating), EC 1.4.1.13, 1.4.1.2, 1.4.1.3, 1.4.1.4
   H2O + NADP(+) + L-glutamate <-> H(+) + NH4(+) + 2-oxoglutarate + NADPH  (intracellular)
   Genes: Psed_2303 or Psed_1954 or Psed_1955 or Psed_4805 or Psed_6012 or MetaCyc_GHMF_2338_MONOMER or MetaCyc_GHMF_3796_MONOMER or MetaCyc_GHMF_4963_MONOMER

17. 4-aminobutanoate:2-oxoglutarate aminotransferase, EC 2.6.1.19
   4-oxobutanoate + L-glutamate <-> 4-aminobutanoate + 2-oxoglutarate  (intracellular)
   Genes: Psed_1040 or MetaCyc_GHMF_1061_MONOMER

18. L-glutamate 1-carboxy-lyase (4-aminobutanoate-forming), EC 4.1.1.15, 4.1.1.19
   H(+) + L-glutamate <-> CO(2) + 4-aminobutanoate  (intracellular)
   Genes: Psed_2026 or Psed_2046 or MetaCyc_GHMF_2056_MONOMER or MetaCyc_GHMF_2080_MONOMER

19. 4-aminobutyrate transaminase (pyruvate dependent), EC 2.6.1.-, 2.6.1.96
   4-oxobutanoate + L-alanine zwitterion <-> 4-aminobutanoate + pyruvate  (intracellular)
   Genes: Psed_1040

20. L-Alanine:glyoxylate aminotransferase, EC 2.6.1.44
   pyruvate + glycine <-> L-alanine zwitterion + glyoxylate  (intracellular)
   Genes: Psed_1785 or Psed_5195

21. L-Alanine:2-oxoglutarate aminotransferase, EC 2.6.1.2
   pyruvate + L-glutamate <-> 2-oxoglutarate + L-alanine zwitterion  (intracellular)
   Genes: Psed_1785 or Psed_5195 or Psed_6012

22. 2-oxoglutaramate amidohydrolase, EC 3.5.1.-, 3.5.1.111, 3.5.1.3, 3.5.1.36
   H2O + 2-oxoglutaramate <-> NH4(+) + 2-oxoglutarate  (intracellular)

23. L-Glutamate:ammonia ligase (ADP-forming), EC 6.3.1.2
   H(+) + L-glutamine zwitterion + ADP + phosphate <-> NH4(+) + ATP + L-glutamate  (intracellular)
   Genes: Psed_2546 or Psed_3968 or Psed_4574 or Psed_4917 or MetaCyc_GHMF_2581_MONOMER or MetaCyc_GHMF_4008_MONOMER or MetaCyc_GHMF_4617_MONOMER or MetaCyc_GHMF_4964_MONOMER

24. (S)-1-pyrroline-5-carboxylate:NAD+ oxidoreductase, EC 1.5.1.-, 1.5.1.12
   2 H2O + (S)-1-pyrroline-5-carboxylate + NAD(+) <-> H(+) + NADH(2-) + L-glutamate  (intracellular)
   Genes: Psed_5167

25. (S)-1-pyrroline-5-carboxylate:NADP+ oxidoreductase, EC 1.5.1.12
   2 H2O + (S)-1-pyrroline-5-carboxylate + NADP(+) <-> H(+) + NADPH + L-glutamate  (intracellular)
   Genes: Psed_5167 or MetaCyc_GHMF_5217_MONOMER

26. L-glutamine:D-fructose-6-phosphate isomerase (deaminating), EC 2.6.1.16
   L-glutamine zwitterion + beta-D-fructofuranose 6-phosphate(2-) <-> 2-ammonio-2-deoxy-D-glucopyranose 6-phosphate(1-) + L-glutamate  (intracellular)
   Genes: Psed_5107 or MetaCyc_GHMF_5157_MONOMER

27. L-Glutamine amidohydrolase, EC 1.4.1.13, 1.4.7.1, 3.5.1.2, 3.5.1.38, 4.3.3.6, 6.3.5.4, 6.3.5.5
   H2O + L-glutamine zwitterion <-> NH4(+) + L-glutamate  (intracellular)
   Genes: Psed_2546 or Psed_3968 or Psed_4574 or Psed_4917 or MetaCyc_GHMF_1930_MONOMER or MetaCyc_GHMF_3642_MONOMER or MetaCyc_GHMF_4045_MONOMER or MetaCyc_GHMF_5325_MONOMER or MetaCyc_GHMF_1877_MONOMER or MetaCyc_GHMF_1985_MONOMER or MetaCyc_GHMF_3560_MONOMER or MetaCyc_GHMF_3796_MONOMER or MetaCyc_GHMF_4590_MONOMER or MetaCyc_GHMF_4963_MONOMER

28. Carbon-dioxide:ammonia ligase (ADP-forming,carbamate-phosphorylating), EC 6.3.4.16
   3 H(+) + carbamoyl phosphate(2-) + 2 ADP + phosphate <-> CO(2) + NH4(+) + H2O + 2 ATP  (intracellular)
   Genes: Psed_6240 or Psed_6281 or MetaCyc_GHMF_3559_MONOMER

29. L-alanine:oxaloacetate aminotransferase, EC 2.6.1.12
   pyruvate + L-aspartate(1-) <-> L-alanine zwitterion + oxaloacetate  (intracellular)
   Genes: Psed_1785 or Psed_5195

30. Succinate-semialdehyde:NADP+ oxidoreductase, EC 1.2.1.16, 1.2.1.79
   2 H(+) + succinate(2-) + NADPH <-> 4-oxobutanoate + H2O + NADP(+)  (intracellular)
   Genes: Psed_1151 or Psed_3350 or Psed_6458 or MetaCyc_GHMF_6512_MONOMER

31. L-Citrulline:L-aspartate ligase (AMP-forming), EC 6.3.4.5
   H(+) + diphosphate(3-) + AMP + (N(omega)-L-arginino)succinate(1-) <-> L-citrulline zwitterion + ATP + L-aspartate(1-)  (intracellular)
   Genes: Psed_3830 or MetaCyc_GHMF_3869_MONOMER

32. 2-(Nomega-L-arginino)succinate arginine-lyase (fumarate-forming), EC 4.3.2.1
   L-argininium(1+) + fumarate(2-) <-> (N(omega)-L-arginino)succinate(1-)  (intracellular)
   Genes: Psed_1623 or Psed_3829 or MetaCyc_GHMF_1648_MONOMER or MetaCyc_GHMF_3868_MONOMER